Pathway: 2-Oxocarboxylic acid metabolism - Bacillus shivajii
KEGG pathway bshi01210
Organism: Bacillus shivajii (Prokaryotes > Bacteria > Bacilli > Bacillus)
Genes are placed on KEGG's reference pathway by orthology. The organism may not use every step.
Only part of this genome's gene assignments is listed here.
Class: Pathway map

2-Oxocarboxylic acids, also called 2-oxo acids and alpha-keto acids, are the most elementary set of metabolites that includes pyruvate (2-oxopropanoate), 2-oxobutanoate, oxaloacetate (2-oxosuccinate) and 2-oxoglutarate. This diagram illustrates the architecture of chain extension and modification reaction modules for 2-oxocarboxylic acids. The chain extension module RM001 is a tricarboxylic pathway where acetyl-CoA derived carbon is used to extend the chain length by one. The chain modification modules RM002 (including RM032) and RM033, together with a reductive amination step (RC00006 or RC00036), generate basic and branched-chain amino acids, respectively. The modification module RM030 is used in the biosynthesis of glucosinolates, a class of plant secondary metabolites, for conversion to oxime followed by addition of thio-glucose moiety. Furthermore, the chain extension from 2-oxoadipate to 2-oxosuberate is followed by coenzyme B biosynthesis in methonogenic archaea.

## Valine/isoleucine biosynthesis, pyruvate => valine / 2-oxobutanoate => isoleucine (module M00019, complete in this genome)
(1) Pyruvate => (S)-2-Acetolactate. (S)-2-Acetolactate + CO2 <=> 2 Pyruvate (R00226, EC 2.2.1.6). Catalysed by acetolactate synthase I/II/III large subunit: ilvB (LGQ02_20860); acetolactate synthase I/III small subunit: ilvN (LGQ02_20855).
(2) (S)-2-Acetolactate <=> 3-Hydroxy-3-methyl-2-oxobutanoic acid (R05071, EC 1.1.1.86). Catalysed by ketol-acid reductoisomerase: ilvC (LGQ02_20850).
(3) 3-Hydroxy-3-methyl-2-oxobutanoic acid => (R)-2,3-Dihydroxy-3-methylbutanoate. (R)-2,3-Dihydroxy-3-methylbutanoate + NADP+ <=> 3-Hydroxy-3-methyl-2-oxobutanoic acid + NADPH + H+ (R04440, EC 1.1.1.86). Catalysed by ketol-acid reductoisomerase: ilvC.
* Alternative to steps 2-3: (S)-2-Acetolactate => (R)-2,3-Dihydroxy-3-methylbutanoate. (R)-2,3-Dihydroxy-3-methylbutanoate + NADP+ <=> (S)-2-Acetolactate + NADPH + H+ (R04439, EC 1.1.1.86). Catalysed by ketol-acid reductoisomerase: ilvC.
(4) (R)-2,3-Dihydroxy-3-methylbutanoate => 3-Methyl-2-oxobutanoic acid. (R)-2,3-Dihydroxy-3-methylbutanoate <=> 3-Methyl-2-oxobutanoic acid + H2O (R04441, EC 4.2.1.9). Catalysed by dihydroxy-acid dehydratase: ilvD (LGQ02_09905), ilvD (LGQ02_20865).
(5) 3-Methyl-2-oxobutanoic acid <=> L-Valine. L-Valine + 2-Oxoglutarate <=> 3-Methyl-2-oxobutanoic acid + L-Glutamate (R01214, EC 2.6.1.42). Catalysed by branched-chain amino acid aminotransferase: ilvE (LGQ02_20870).
(6) New starting compound: 2-Oxobutanoate => (S)-2-Aceto-2-hydroxybutanoate. Pyruvate + 2-Oxobutanoate <=> (S)-2-Aceto-2-hydroxybutanoate + CO2 (R08648, EC 2.2.1.6). Catalysed by acetolactate synthase I/II/III large subunit: ilvB; acetolactate synthase I/III small subunit: ilvN.
(7) (S)-2-Aceto-2-hydroxybutanoate <=> (R)-3-Hydroxy-3-methyl-2-oxopentanoate (R05069, EC 1.1.1.86). Catalysed by ketol-acid reductoisomerase: ilvC.
(8) (R)-3-Hydroxy-3-methyl-2-oxopentanoate => (R)-2,3-Dihydroxy-3-methylpentanoate. (R)-2,3-Dihydroxy-3-methylpentanoate + NADP+ <=> (R)-3-Hydroxy-3-methyl-2-oxopentanoate + NADPH + H+ (R05068, EC 1.1.1.86). Catalysed by ketol-acid reductoisomerase: ilvC.
(9) (R)-2,3-Dihydroxy-3-methylpentanoate => (S)-3-Methyl-2-oxopentanoic acid. (R)-2,3-Dihydroxy-3-methylpentanoate <=> (S)-3-Methyl-2-oxopentanoic acid + H2O (R05070, EC 4.2.1.9). Catalysed by dihydroxy-acid dehydratase: ilvD.
(10) (S)-3-Methyl-2-oxopentanoic acid <=> L-Isoleucine. L-Isoleucine + 2-Oxoglutarate <=> (S)-3-Methyl-2-oxopentanoic acid + L-Glutamate (R02199, EC 2.6.1.42). Catalysed by branched-chain amino acid aminotransferase: ilvE.

## Citrate cycle, first carbon oxidation, oxaloacetate => 2-oxoglutarate (module M00010, complete in this genome)
(1) Oxaloacetate + Acetyl-CoA => Citrate. Citrate + CoA <=> Acetyl-CoA + H2O + Oxaloacetate (R00351, EC 2.3.3.5). Catalysed by 2-methylcitrate synthase: citZ (LGQ02_15590).
(2) Citrate => Isocitrate. Citrate <=> cis-Aconitate + H2O (R01325, EC 4.2.1.3). Catalysed by aconitate hydratase A / 2-methylisocitrate dehydratase: acnA (LGQ02_12025). Then: Isocitrate <=> cis-Aconitate + H2O (R01900, EC 4.2.1.3). Catalysed by aconitate hydratase A / 2-methylisocitrate dehydratase: acnA. Alternatively: Citrate <=> Isocitrate (R01324, EC 4.2.1.3). Catalysed by aconitate hydratase A / 2-methylisocitrate dehydratase: acnA.
(3) Isocitrate => 2-Oxoglutarate. Isocitrate + NADP+ <=> Oxalosuccinate + NADPH + H+ (R01899, EC 1.1.1.42). Catalysed by isocitrate dehydrogenase: LGQ02_04670, icd (LGQ02_15585). Then: Oxalosuccinate <=> 2-Oxoglutarate + CO2 (R00268, EC 1.1.1.42). Catalysed by isocitrate dehydrogenase: LGQ02_04670, icd. Alternatively: Isocitrate + NADP+ <=> 2-Oxoglutarate + CO2 + NADPH + H+ (R00267, EC 1.1.1.42). Catalysed by isocitrate dehydrogenase: LGQ02_04670, icd.

## Ornithine biosynthesis, glutamate => ornithine (module M00028, complete in this genome)
(1) L-Glutamate => N-Acetyl-L-glutamate. Acetyl-CoA + L-Glutamate <=> CoA + N-Acetyl-L-glutamate (R00259, EC 2.3.1.1). Catalysed by glutamate N-acetyltransferase / amino-acid N-acetyltransferase: argJ (LGQ02_04210).
(2) N-Acetyl-L-glutamate => N-Acetyl-L-glutamate 5-phosphate. ATP + N-Acetyl-L-glutamate <=> ADP + N-Acetyl-L-glutamate 5-phosphate (R02649, EC 2.7.2.8). Catalysed by acetylglutamate kinase: argB (LGQ02_04215).
(3) N-Acetyl-L-glutamate 5-phosphate => N-Acetyl-L-glutamate 5-semialdehyde. N-Acetyl-L-glutamate 5-semialdehyde + Orthophosphate + NADP+ <=> N-Acetyl-L-glutamate 5-phosphate + NADPH + H+ (R03443, EC 1.2.1.38). Catalysed by N-acetyl-gamma-glutamyl-phosphate reductase: argC (LGQ02_04205).
(4) N-Acetyl-L-glutamate 5-semialdehyde => N-Acetylornithine. N-Acetylornithine + 2-Oxoglutarate <=> N-Acetyl-L-glutamate 5-semialdehyde + L-Glutamate (R02283, EC 2.6.1.11). Catalysed by acetylornithine/N-succinyldiaminopimelate aminotransferase: LGQ02_04220.
(5) N-Acetylornithine => L-Ornithine. N-Acetylornithine + H2O <=> Acetate + L-Ornithine (R00669, EC 3.5.1.16). Catalysed by acetylornithine deacetylase: LGQ02_09115, LGQ02_19220. Alternatively: N-Acetylornithine + L-Glutamate <=> L-Ornithine + N-Acetyl-L-glutamate (R02282, EC 2.3.1.35). Catalysed by glutamate N-acetyltransferase / amino-acid N-acetyltransferase: argJ.

## Leucine biosynthesis, 2-oxoisovalerate => 2-oxoisocaproate (module M00432, complete in this genome)
(1) 3-Methyl-2-oxobutanoic acid + Acetyl-CoA => alpha-Isopropylmalate. alpha-Isopropylmalate + CoA <=> Acetyl-CoA + 3-Methyl-2-oxobutanoic acid + H2O (R01213, EC 2.3.3.13). Catalysed by 2-isopropylmalate synthase: LGQ02_20845.
(2) alpha-Isopropylmalate => (2R,3S)-3-Isopropylmalate. alpha-Isopropylmalate <=> 2-Isopropylmaleate + H2O (R03968, EC 4.2.1.33). Catalysed by 3-isopropylmalate/(R)-2-methylmalate dehydratase large subunit: leuC (LGQ02_20835); 3-isopropylmalate/(R)-2-methylmalate dehydratase small subunit: leuD (LGQ02_20830). Then: (2R,3S)-3-Isopropylmalate <=> 2-Isopropylmaleate + H2O (R04001, EC 4.2.1.33). Catalysed by 3-isopropylmalate/(R)-2-methylmalate dehydratase large subunit: leuC; 3-isopropylmalate/(R)-2-methylmalate dehydratase small subunit: leuD.
(3) (2R,3S)-3-Isopropylmalate => 4-Methyl-2-oxopentanoate. (2R,3S)-3-Isopropylmalate + NAD+ <=> (2S)-2-Isopropyl-3-oxosuccinate + NADH + H+ (R04426, EC 1.1.1.85). Catalysed by 3-isopropylmalate dehydrogenase: leuB (LGQ02_20840). Then: 4-Methyl-2-oxopentanoate + CO2 <=> (2S)-2-Isopropyl-3-oxosuccinate (R01652). Non-enzymatic.

## Ectoine biosynthesis, aspartate => ectoine (module M00033, complete in this genome)
(1) L-Aspartate => 4-Phospho-L-aspartate. ATP + L-Aspartate <=> ADP + 4-Phospho-L-aspartate (R00480, EC 2.7.2.4). Catalysed by aspartate kinase: dapG (LGQ02_12430), LGQ02_15235.
(2) 4-Phospho-L-aspartate => L-Aspartate 4-semialdehyde. L-Aspartate 4-semialdehyde + Orthophosphate + NADP+ <=> 4-Phospho-L-aspartate + NADPH + H+ (R02291, EC 1.2.1.11). Catalysed by aspartate-semialdehyde dehydrogenase: asd (LGQ02_12435).
(3) L-Aspartate 4-semialdehyde => L-2,4-Diaminobutanoate. L-Glutamate + L-Aspartate 4-semialdehyde <=> 2-Oxoglutarate + L-2,4-Diaminobutanoate (R06977, EC 2.6.1.76). Catalysed by diaminobutyrate-2-oxoglutarate transaminase: ectB (LGQ02_11110).
(4) L-2,4-Diaminobutanoate => N(gamma)-Acetyldiaminobutyrate. L-2,4-Diaminobutanoate + Acetyl-CoA <=> N(gamma)-Acetyldiaminobutyrate + CoA (R06978, EC 2.3.1.178). Catalysed by L-2,4-diaminobutyric acid acetyltransferase: ectA (LGQ02_11115).
(5) N(gamma)-Acetyldiaminobutyrate => Ectoine. N(gamma)-Acetyldiaminobutyrate <=> H2O + Ectoine (R06979, EC 4.2.1.108). Catalysed by L-ectoine synthase: LGQ02_11105.

## Isoleucine biosynthesis, pyruvate => 2-oxobutanoate (module M00535, partly present)
(1) Pyruvate => (R)-2-Methylmalate. Reaction R07399.
(2) (R)-2-Methylmalate => 2-Methylmaleate. (R)-2-Methylmalate <=> 2-Methylmaleate + H2O (R03896, EC 4.2.1.35). Catalysed by 3-isopropylmalate/(R)-2-methylmalate dehydratase large subunit: leuC; 3-isopropylmalate/(R)-2-methylmalate dehydratase small subunit: leuD.
(3) 2-Methylmaleate => D-erythro-3-Methylmalate. 2-Methylmaleate + H2O <=> D-erythro-3-Methylmalate (R03898, EC 4.2.1.35). Catalysed by 3-isopropylmalate/(R)-2-methylmalate dehydratase large subunit: leuC; 3-isopropylmalate/(R)-2-methylmalate dehydratase small subunit: leuD.
(4) D-erythro-3-Methylmalate => 2-Oxobutanoate. 2-Oxobutanoate + CO2 + NADH + H+ <=> D-erythro-3-Methylmalate + NAD+ (R00994, EC 1.1.1.85). Catalysed by 3-isopropylmalate dehydrogenase: leuB.

## Further reactions
* Links 2-Oxoglutarate + L-Phenylalanine and L-Glutamate + Phenylpyruvate. L-Phenylalanine + 2-Oxoglutarate <=> Phenylpyruvate + L-Glutamate (R00694, EC 2.6.1.1). Catalysed by aspartate aminotransferase: LGQ02_08750.
* Links 2-Oxoglutarate + L-Tyrosine and L-Glutamate + 3-(4-Hydroxyphenyl)pyruvate. L-Tyrosine + 2-Oxoglutarate <=> 3-(4-Hydroxyphenyl)pyruvate + L-Glutamate (R00734, EC 2.6.1.1). Catalysed by aspartate aminotransferase: LGQ02_08750.
* 2-Oxoglutarate => Succinyl-CoA. 2 Reduced ferredoxin + Succinyl-CoA + CO2 + 2 H+ <=> 2 Oxidized ferredoxin + 2-Oxoglutarate + CoA (R01197, EC 1.2.7.11, 1.2.7.3). Catalysed by 2-oxoglutarate/2-oxoacid ferredoxin oxidoreductase subunit alpha: LGQ02_12335, LGQ02_18650; 2-oxoglutarate/2-oxoacid ferredoxin oxidoreductase subunit beta: LGQ02_12330, LGQ02_18655; 2-oxoglutarate ferredoxin oxidoreductase subunit delta: LGQ02_18645; 2-oxoglutarate ferredoxin oxidoreductase subunit gamma: LGQ02_18660.
* 2-Oxoglutarate => Succinyl-CoA. 2-Oxoglutarate + CoA + NAD+ <=> Succinyl-CoA + CO2 + NADH + H+ (R08549, EC 1.2.1.105). Catalysed by 2-oxoglutarate dehydrogenase E1 component: LGQ02_09255; dihydrolipoyl dehydrogenase: lpdA (LGQ02_06835), lpdA (LGQ02_07705), lpdA (LGQ02_13585); 2-oxoglutarate dehydrogenase E2 component (dihydrolipoamide succinyltransferase): odhB (LGQ02_09260).
* 2-Oxoadipate => Glutaryl-CoA. 2-Oxoadipate + CoA + NAD+ <=> Glutaryl-CoA + CO2 + NADH + H+ (R01933, EC 1.2.1.-). Catalysed by dihydrolipoyl dehydrogenase: lpdA; 2-oxoglutarate dehydrogenase E2 component (dihydrolipoamide succinyltransferase): odhB.
* Pyruvate => Acetyl-CoA. Pyruvate + CoA + NAD+ <=> Acetyl-CoA + CO2 + NADH + H+ (R00209, EC 1.2.1.104). Catalysed by pyruvate dehydrogenase E1 component subunit alpha: pdhA (LGQ02_06820), pdhA (LGQ02_13600); pyruvate dehydrogenase E1 component subunit beta: LGQ02_13595; dihydrolipoyl dehydrogenase: lpdA; pyruvate dehydrogenase E2 component (dihydrolipoyllysine-residue acetyltransferase): LGQ02_06830, LGQ02_13590.
* Pyruvate => Acetyl-CoA. 2 Reduced ferredoxin + Acetyl-CoA + CO2 + 2 H+ <=> 2 Oxidized ferredoxin + Pyruvate + CoA (R01196, EC 1.2.7.1, 1.2.7.11). Catalysed by pyruvate ferredoxin oxidoreductase alpha subunit: LGQ02_11825; pyruvate ferredoxin oxidoreductase gamma subunit: LGQ02_11820; 2-oxoglutarate/2-oxoacid ferredoxin oxidoreductase subunit alpha: LGQ02_12335, LGQ02_18650; 2-oxoglutarate/2-oxoacid ferredoxin oxidoreductase subunit beta: LGQ02_12330, LGQ02_18655.
* 3-Methyl-2-oxobutanoic acid => 2-Methylpropanoyl-CoA. 3-Methyl-2-oxobutanoic acid + CoA + NAD+ <=> 2-Methylpropanoyl-CoA + CO2 + NADH + H+ (R01210, EC 1.2.1.25). Catalysed by 2-oxoisovalerate dehydrogenase E1 component subunit alpha: LGQ02_07710; 2-oxoisovalerate dehydrogenase E1 component subunit beta: LGQ02_06825, LGQ02_07715; dihydrolipoyl dehydrogenase: lpdA; 2-oxoisovalerate dehydrogenase E2 component (dihydrolipoyl transacylase): LGQ02_07720.
* 2-Oxobutanoate => Propanoyl-CoA. 2 Oxidized ferredoxin + 2-Oxobutanoate + CoA <=> 2 Reduced ferredoxin + Propanoyl-CoA + CO2 + 2 H+ (R01199, EC 1.2.7.1). Catalysed by pyruvate ferredoxin oxidoreductase alpha subunit: LGQ02_11825; pyruvate ferredoxin oxidoreductase gamma subunit: LGQ02_11820.
* 2-Oxobutanoate <=> (S)-2-Aminobutanoate. (S)-2-Aminobutanoate + 2-Oxoglutarate <=> 2-Oxobutanoate + L-Glutamate (R10991, EC 2.6.1.42). Catalysed by branched-chain amino acid aminotransferase: ilvE.
* (S)-3-Methyl-2-oxopentanoic acid => (S)-2-Methylbutanoyl-CoA. (S)-3-Methyl-2-oxopentanoic acid + CoA + NAD+ <=> (S)-2-Methylbutanoyl-CoA + CO2 + NADH + H+ (R03171, EC 1.2.1.25). Catalysed by 2-oxoisovalerate dehydrogenase E1 component subunit alpha: LGQ02_07710; 2-oxoisovalerate dehydrogenase E1 component subunit beta: LGQ02_06825, LGQ02_07715; dihydrolipoyl dehydrogenase: lpdA; 2-oxoisovalerate dehydrogenase E2 component (dihydrolipoyl transacylase): LGQ02_07720.
* Oxaloacetate <=> L-Aspartate. L-Aspartate + 2-Oxoglutarate <=> Oxaloacetate + L-Glutamate (R00355, EC 2.6.1.1). Catalysed by aspartate aminotransferase: LGQ02_08750.
* alpha-Isopropylmalate => (2R,3S)-3-Isopropylmalate. (2R,3S)-3-Isopropylmalate <=> alpha-Isopropylmalate (R10170, EC 4.2.1.33). Catalysed by 3-isopropylmalate/(R)-2-methylmalate dehydratase large subunit: leuC; 3-isopropylmalate/(R)-2-methylmalate dehydratase small subunit: leuD.
* (2R,3S)-3-Isopropylmalate => 4-Methyl-2-oxopentanoate. (2R,3S)-3-Isopropylmalate + NAD+ <=> 4-Methyl-2-oxopentanoate + CO2 + NADH + H+ (R10052, EC 1.1.1.85). Catalysed by 3-isopropylmalate dehydrogenase: leuB.
* 4-Methyl-2-oxopentanoate <=> L-Leucine. L-Leucine + 2-Oxoglutarate <=> 4-Methyl-2-oxopentanoate + L-Glutamate (R01090, EC 2.6.1.42). Catalysed by branched-chain amino acid aminotransferase: ilvE.
* 4-Methyl-2-oxopentanoate => 3-Methylbutanoyl-CoA. 4-Methyl-2-oxopentanoate + CoA + NAD+ <=> 3-Methylbutanoyl-CoA + CO2 + NADH + H+ (R01651, EC 1.2.1.25). Catalysed by 2-oxoisovalerate dehydrogenase E1 component subunit alpha: LGQ02_07710; 2-oxoisovalerate dehydrogenase E1 component subunit beta: LGQ02_06825, LGQ02_07715; dihydrolipoyl dehydrogenase: lpdA; 2-oxoisovalerate dehydrogenase E2 component (dihydrolipoyl transacylase): LGQ02_07720.
* 2-(2'-Methylthio)ethylmalic acid <=> 3-(2'-Methylthio)ethylmalic acid (R08620, EC 4.2.1.170). Catalysed by 3-isopropylmalate/(R)-2-methylmalate dehydratase large subunit: leuC.
* Links 2-Oxo-5-methylthiopentanoic acid and Homomethionine. 2-Oxo-5-methylthiopentanoic acid + L-Amino acid <=> Homomethionine + 2-Oxo acid (R08622, EC 2.6.1.-). Catalysed by branched-chain amino acid aminotransferase: ilvE.
* 2-(3'-Methylthio)propylmalic acid <=> 3-(3'-Methylthio)propylmalic acid (R08624, EC 4.2.1.170). Catalysed by 3-isopropylmalate/(R)-2-methylmalate dehydratase large subunit: leuC.
* Links 2-Oxo-6-methylthiohexanoic acid and Dihomomethionine. 2-Oxo-6-methylthiohexanoic acid + L-Amino acid <=> Dihomomethionine + 2-Oxo acid (R08626, EC 2.6.1.-). Catalysed by branched-chain amino acid aminotransferase: ilvE.
* 2-(4'-Methylthio)butylmalic acid <=> 3-(4'-Methylthio)butylmalic acid (R08628, EC 4.2.1.170). Catalysed by 3-isopropylmalate/(R)-2-methylmalate dehydratase large subunit: leuC.
* 2-(5'-Methylthio)pentylmalic acid <=> 3-(5'-Methylthio)pentylmalic acid (R08634, EC 4.2.1.170). Catalysed by 3-isopropylmalate/(R)-2-methylmalate dehydratase large subunit: leuC.
* 2-(6'-Methylthio)hexylmalic acid <=> 3-(6'-Methylthio)hexylmalic acid (R08641, EC 4.2.1.170). Catalysed by 3-isopropylmalate/(R)-2-methylmalate dehydratase large subunit: leuC.
* 2-(7'-Methylthio)heptylmalic acid <=> 3-(7'-Methylthio)heptylmalic acid (R08645, EC 4.2.1.170). Catalysed by 3-isopropylmalate/(R)-2-methylmalate dehydratase large subunit: leuC.

## Modules complete in this genome
* Valine/isoleucine biosynthesis, pyruvate => valine / 2-oxobutanoate => isoleucine (M00019)
* Ornithine biosynthesis, glutamate => ornithine (M00028)
* Ectoine biosynthesis, aspartate => ectoine (M00033)
* Citrate cycle, first carbon oxidation, oxaloacetate => 2-oxoglutarate (M00010)
* Citrate cycle, second carbon oxidation, 2-oxoglutarate => oxaloacetate (M00011)
* Leucine biosynthesis, 2-oxoisovalerate => 2-oxoisocaproate (M00432)
* Pyruvate oxidation, pyruvate => acetyl-CoA (M00307)

## Related pathways
* Citrate cycle (TCA cycle); Arginine biosynthesis; Alanine, aspartate and glutamate metabolism; Glycine, serine and threonine metabolism; Cysteine and methionine metabolism; Valine, leucine and isoleucine biosynthesis; Lysine biosynthesis; Lysine degradation; Pyruvate metabolism; Propanoate metabolism; Methane metabolism
